One subsystem of filtered-Reactions.tbl (DriesClose/Validation-PaRMMoSaHN), a genome-scale metabolic model of an organism or community that the file does not name: 5 reactions and 1 gene.

1. S-Adenosyl-L-methionine:unsaturated-phospholipid methyltransferase (cyclizing), EC 2.1.1.79
   S-Adenosyl-L-methionine + Phospholipid olefinic fatty acid → H+ + S-Adenosyl-homocysteine + Phospholipid cyclopropane fatty acid  (cytosol)
   Genes: KDHFCO_11185

2. cyclopropane fatty acid synthase (Phosphatidylethanolamine, n-C16:0), EC 2.1.1.79
   2 S-Adenosyl-L-methionine + phosphatidylethanolamine dihexadec-9enoyl → 3 H+ + 2 S-Adenosyl-homocysteine + cyclopropane phosphatidylethanolamine dihexadec-9,10-cyclo-anoyl  (cytosol)
   Genes: KDHFCO_11185

3. cyclopropane fatty acid synthase (Phosphatidylglycerol, n-C16:0), EC 2.1.1.79
   2 S-Adenosyl-L-methionine + Phosphatidylglycerol dihexadec-9-enoyl → 2 H+ + 2 S-Adenosyl-homocysteine + cyclopropane phosphatidylglycerol dihexadec-9,10-cyclo-anoyl  (cytosol)
   Genes: KDHFCO_11185

4. cyclopropane fatty acid synthase (Phosphatidylethanolamine, n-C18:0), EC 2.1.1.79
   2 S-Adenosyl-L-methionine + phosphatidylethanolamine dioctadec-11-enoyl → 3 H+ + 2 S-Adenosyl-homocysteine + cyclopropane phosphatidylethanolamine dioctadec-11,12-cyclo-anoyl  (cytosol)
   Genes: KDHFCO_11185

5. cyclopropane fatty acid synthase (Phosphatidylglycerol, n-C18:0), EC 2.1.1.79
   2 S-Adenosyl-L-methionine + Phosphatidylglycerol dioctadec-11-enoyl → 2 H+ + 2 S-Adenosyl-homocysteine + cyclopropane phosphatidylglycerol dioctadec-11,12-cyclo-anoyl  (cytosol)
   Genes: KDHFCO_11185

Subsystem: sterculate biosynthesis